Geraniol degradation in Salmonella enterica subsp enterica serovar Enteritidis str 648898 4 5
Subsystem of AGORA2 Salmonella enterica subsp enterica serovar Enteritidis str 648898 4 5, a genome-scale metabolic model of Salmonella enterica subsp enterica serovar Enteritidis str 648898 4 5, version 2.01. It holds 4 reactions and 9 genes.

1. geranyl-diphosphate diphosphate-lyase [(3R)-linalool-forming] (GDPDPL)
   Geranyl diphosphate + H2O ⇌ (3R)-Linalool + Diphosphate  (cytosol)
   Genes: SEEE9845_RS32775 or WP_000424187.1

2. geranial:NAD+ oxidoreductase (GRNLOR)
   H2O + NAD+ + trans-Citral ⇌ Geranic acid + 2 H+ + NADH  (cytosol)
   Genes: SEEE9845_RS45330 or WP_000799940.1 or WP_001289141.1

3. 3-hydroxy-5-methylhex-4-enoyl-CoA:NAD+ oxidoreductase (HMHOR)
   3-Hydroxy-5-methylhex-4-enoyl-CoA + NAD+ ⇌ 5-Methyl-3-oxo-4-hexenoyl-CoA + H+ + NADH  (cytosol)
   Genes: SEEE9845_RS34165 or SEEE9845_RS39755

4. 3-hydroxy-3-(4-methylpent-3-en-1-yl)glutaryl-CoA acetate-lyase (HMPGCOAAL)
   3-Hydroxy-3-(4-methylpent-3-en-1-yl)glutaryl-CoA ⇌ 7-Methyl-3-oxo-6-octenoyl-CoA + Acetate  (cytosol)
   Genes: SEEE9845_RS30510 or WP_001029665.1